Organism: Saccharomyces cerevisiae
Category: Metabolite Pathway / Metabolic

## Summary
The biosynthesis of cardiolipin (CL) begins in the endoplasmic reticulum. Glycerone phosphate interacts with an NADPH resulting in the release of NADP and glycerol 3-phosphate. Glycerol 3-phosphate reacts with glycerol-3-phosphate O-acyltransferase resulting in the release of 1-acyl-sn-glycerol 3-phosphate (lysophosphatidic acid or LysoPA). The resulting compound reacts with an acyl-CoA via lysophosphatidate acyltransferase, resulting in the release of a phosphatidic acid (PA or 1,2-diacyl-sn-glycerol 3-phosphate). Phosphatidic acid is transported to the mitochondrial outer membrane. Once in, it gets transported into the mitochondrial inner membrane. The phosphatidic acid reacts with cytidine triphosphate through a phosphatidate cytidyltransferase resulting in the release of a CDP-diacylglycerol (CDP-DG). The resulting compound reacts with a glycerol 3-phosphate through a CDP-diacylglycerol-glycerol-3-phosphate 3-phosphatidyltransferase resulting in the release of cytidine monophosphate and phosphatidylglycerophosphate (PGP). PGP reacts with phosphatidylglycerophosphatase GEP4 resulting in the release of phosphatidylglycerol (PG). PG reacts with a CDP-DG through a cardiolipin synthase resulting in the release of CL and cytidine monophosphate. Cardiolipin remodelling begins with the removal of an acyl chain to form 1-monolysocardiolipin (1-MLCL) via the lipase Cld1p. This is followed by the enzyme Taz1p transferring an acyl chain from a phospholipid (e.g. phosphatidylcholine) to reform cardiolipin.

## Steps
1. Hydrogen Ion + Glycerone phosphate + NADPH => NADP + Glycerol 3-phosphate
2. (2E)-Hexadecenoyl-CoA + Glycerol 3-phosphate => Coenzyme A + 1-palmitoylglycerol 3-phosphate; enzyme: Glycerol-3-phosphate O-acyltransferase (GPT2, SCT1)
3. Palmityl-CoA + 1-palmitoylglycerol 3-phosphate => Coenzyme A + PA(14:1(9Z)/14:1(9Z)); enzyme: oleoyl-CoA: lysophosphatidate acyltransferase (LOA1, ALE1, TGL4, SLC1, TGL5)
4. Transport: PA(14:1(9Z)/14:1(9Z)) [Mitochondrial Outer Membrane] => PA(14:1(9Z)/14:1(9Z)) [Inner Membrane]; transporter: Ups1/Mdm35p heterodimer (UPS1, MDM35)
5. Transport: PA(14:1(9Z)/14:1(9Z)) [Endoplasmic Reticulum] => PA(14:1(9Z)/14:1(9Z)) [Mitochondrial Outer Membrane]; transporter: ERMES COMPLEX (MMM1, MDM12, MDM10, MDM34)
6. Cytidine triphosphate + Hydrogen Ion + PA(14:1(9Z)/14:1(9Z)) => CDP-DG(14:1(9Z)/14:1(9Z)) + Pyrophosphate; enzyme: Phosphatidate cytidylyltransferase (CDS1, TAM41); EC 2.7.7.41
7. CDP-DG(14:1(9Z)/14:1(9Z)) + Glycerol 3-phosphate => Cytidine monophosphate + PGP(16:0/16:0) + Hydrogen Ion; enzyme: CDP-diacylglycerol--glycerol-3-phosphate 3-phosphatidyltransferase (PGS1); EC 2.7.8.5
8. Water + PGP(16:0/16:0) => PG(16:0/16:0) + Phosphate; enzyme: Phosphatidylglycerophosphatase GEP4, mitochondrial (GEP4); EC 3.1.3.27
9. PG(16:0/16:0) + CDP-DG(14:1(11Z)/28:1(11Z)) => Cytidine monophosphate + CL(14:1(9Z)/14:1(9Z)/14:1(11Z)/28:1(11Z)) + Hydrogen Ion; enzyme: Cardiolipin synthase (CMP-forming) (CRD1); EC 2.7.8.41
10. CL(14:1(9Z)/14:1(9Z)/14:1(11Z)/28:1(11Z)) => CL(14:1(9Z)/14:1(9Z)/14:1(11Z)/28:1(11Z)) (the change is not specified)
11. CL(14:1(9Z)/14:1(9Z)/14:1(11Z)/28:1(11Z)) => 1-MLCL(0:0/16:0/16:0/16:0); enzyme: lipase Cldp1 (CENPK1137D_3078)
12. 1-MLCL(0:0/16:0/16:0/16:0) => 2-MLCL(16:0/16:0/16:0/0:0)
13. 2-MLCL(16:0/16:0/16:0/0:0) => 2-MLCL(16:0/16:0/16:0/0:0) (the change is not specified)
14. 2-MLCL(16:0/16:0/16:0/0:0) => CL(14:1(9Z)/14:1(9Z)/14:1(11Z)/28:1(11Z)); enzyme: transacylase Taz1p (CENPK1137D_1833)

## Proteins
Glycerol-3-phosphate O-acyltransferase 2 (GPT2, P36148); Glycerol-3-phosphate O-acyltransferase 1 (SCT1, P32784); acyl-CoA:lyso-phospholipid acyltransferase (ALE1, Q08548); Probable 1-acyl-sn-glycerol-3-phosphate acyltransferase (SLC1, P33333); Lipase 4 (TGL4, P36165); Lysophosphatidic acid:oleoyl-CoA acyltransferase 1 (LOA1, Q06508); Lipase 5 (TGL5, Q12043); CDP-diacylglycerol--glycerol-3-phosphate 3-phosphatidyltransferase (PGS1, P25578); Phosphatidate cytidylyltransferase, mitochondrial (TAM41, P53230); Phosphatidylglycerophosphatase GEP4, mitochondrial (GEP4, P38812); Protein UPS1, mitochondrial (UPS1, Q05776); Mitochondrial distribution and morphology protein 34 (MDM34, P53083); Phosphatidate cytidylyltransferase (CDS1, P38221); Mitochondrial distribution and morphology protein 35 (MDM35, O60200); Maintenance of mitochondrial morphology protein 1 (MMM1, P41800); Mitochondrial distribution and morphology protein 10 (MDM10, P18409); Mitochondrial distribution and morphology protein 12 (MDM12, Q92328); Cardiolipin synthase (CMP-forming) (CRD1, Q07560); lipase Cldp1 (CENPK1137D_3078, N1P9W4); transacylase Taz1p (CENPK1137D_1833, N1NWI7)

## Metabolites
(2E)-Hexadecenoyl-CoA; 1-MLCL(0:0/16:0/16:0/16:0); 1-palmitoylglycerol 3-phosphate; 2-MLCL(16:0/16:0/16:0/0:0); CDP-DG(14:1(11Z)/28:1(11Z)); CDP-DG(14:1(9Z)/14:1(9Z)); CL(14:1(9Z)/14:1(9Z)/14:1(11Z)/28:1(11Z)); Coenzyme A; Cytidine monophosphate; Cytidine triphosphate; Glycerol 3-phosphate; Glycerone phosphate; Hydrogen Ion; NADP; NADPH; PA(14:1(9Z)/14:1(9Z)); PG(16:0/16:0); PGP(16:0/16:0); Palmityl-CoA; Phosphate; Pyrophosphate; Water

## References
PMID 8196651, PMID 7961476, PMID 15210723, PMID 7476212, PMID 8789261, PMID 9169874, PMID 11544256, PMID 8196765, PMID 24374639, PMID 7608137, PMID 1332308, PMID 8972579, PMID 8203164

Pathway: Cardiolipin Biosynthesis CL(14:1(9Z)/14:1(9Z)/14:1(11Z)/28:1(11Z)) (SMP0009682, PW010540)